# Carbon fixation in photosynthetic organisms - Acinetobacter sp. TGL-Y2
KEGG pathway acv00710
Organism: Acinetobacter sp. TGL-Y2 (Prokaryotes > Bacteria > other Gammaproteobacteria > Acinetobacter)
The steps and any description are KEGG's general ones. This genome's genes are matched to them by orthology.
Class: Metabolism > Energy metabolism

## CAM (Crassulacean acid metabolism), dark (module M00168, complete in this genome)
(1) Phosphoenolpyruvate + CO2 => Oxaloacetate. Orthophosphate + Oxaloacetate <=> H2O + Phosphoenolpyruvate + CO2 (R00345, EC 4.1.1.31). Catalysed by phosphoenolpyruvate carboxylase: AMD27_00225.
(2) Oxaloacetate => (S)-Malate. (S)-Malate + NAD+ <=> Oxaloacetate + NADH + H+ (R00342, EC 1.1.1.37). Catalysed by malate dehydrogenase: AMD27_13775.

## Reductive pentose phosphate cycle (Calvin cycle) (module M00165, partly present)
(1) CO2 + D-Ribulose 1,5-bisphosphate => 3-Phospho-D-glycerate. Reaction R00024. No gene is listed for this step.
(2) 3-Phospho-D-glycerate => 3-Phospho-D-glyceroyl phosphate. ATP + 3-Phospho-D-glycerate <=> ADP + 3-Phospho-D-glyceroyl phosphate (R01512, EC 2.7.2.3). Catalysed by phosphoglycerate kinase: AMD27_07235.
(3) 3-Phospho-D-glyceroyl phosphate => D-Glyceraldehyde 3-phosphate. D-Glyceraldehyde 3-phosphate + Orthophosphate + NAD+ <=> 3-Phospho-D-glyceroyl phosphate + NADH + H+ (R01061, EC 1.2.1.12). Catalysed by glyceraldehyde 3-phosphate dehydrogenase (phosphorylating): AMD27_06535, AMD27_10290.
(4) D-Glyceraldehyde 3-phosphate <=> Glycerone phosphate (R01015, EC 5.3.1.1). Catalysed by triosephosphate isomerase (TIM): AMD27_01465.
(5) D-Glyceraldehyde 3-phosphate + Glycerone phosphate => D-Fructose 1,6-bisphosphate. D-Fructose 1,6-bisphosphate <=> Glycerone phosphate + D-Glyceraldehyde 3-phosphate (R01068, EC 4.1.2.13). Catalysed by fructose-bisphosphate aldolase, class II: AMD27_07245.
(6) D-Fructose 1,6-bisphosphate => D-Fructose 6-phosphate. D-Fructose 1,6-bisphosphate + H2O <=> D-Fructose 6-phosphate + Orthophosphate (R00762, EC 3.1.3.11). Catalysed by fructose-1,6-bisphosphatase I: AMD27_10635.
(7) D-Fructose 6-phosphate + D-Glyceraldehyde 3-phosphate <=> D-Erythrose 4-phosphate + D-Xylulose 5-phosphate (R01067, EC 2.2.1.1). Catalysed by transketolase: AMD27_09345.
(8) D-Erythrose 4-phosphate + Glycerone phosphate => Sedoheptulose 1,7-bisphosphate. Sedoheptulose 1,7-bisphosphate <=> Glycerone phosphate + D-Erythrose 4-phosphate (R01829, EC 4.1.2.13). Catalysed by fructose-bisphosphate aldolase, class II: AMD27_07245.
(9) From the product of step 7: D-Erythrose 4-phosphate + D-Fructose 6-phosphate => Sedoheptulose 7-phosphate + D-Glyceraldehyde 3-phosphate. Sedoheptulose 7-phosphate + D-Glyceraldehyde 3-phosphate <=> D-Erythrose 4-phosphate + D-Fructose 6-phosphate (R08575, EC 2.2.1.2). Catalysed by transaldolase: AMD27_07120.
(10) From the product of step 8: Sedoheptulose 1,7-bisphosphate => Sedoheptulose 7-phosphate. Reaction R01845. No gene is listed for this step.
(11) Sedoheptulose 7-phosphate + D-Glyceraldehyde 3-phosphate <=> D-Ribose 5-phosphate + D-Xylulose 5-phosphate (R01641, EC 2.2.1.1). Catalysed by transketolase: AMD27_09345.
(12) D-Ribose 5-phosphate <=> D-Ribulose 5-phosphate (R01056, EC 5.3.1.6). Catalysed by ribose 5-phosphate isomerase A: AMD27_08995.
(13) From the product of step 11: D-Xylulose 5-phosphate => D-Ribulose 5-phosphate. D-Ribulose 5-phosphate <=> D-Xylulose 5-phosphate (R01529, EC 5.1.3.1). Catalysed by ribulose-phosphate 3-epimerase: AMD27_03440.
(14) D-Ribulose 5-phosphate => D-Ribulose 1,5-bisphosphate. Reaction R01523. No gene is listed for this step.

## Further reactions
  (S)-Malate <=> Pyruvate + CO2. (S)-Malate + NADP+ <=> Pyruvate + CO2 + NADPH + H+ (R00216, EC 1.1.1.40). Catalysed by malate dehydrogenase (oxaloacetate-decarboxylating)(NADP+): AMD27_10865.

## Modules complete in this genome
  CAM (Crassulacean acid metabolism), dark (M00168)
